Glycine, serine and threonine metabolism in Sinorhizobium meliloti 1021
Subsystem of Sinorhizobium_meliloti_1021_SEED_model (Unsaif/metabolic_modelling_advancements), a genome-scale metabolic model of Sinorhizobium meliloti 1021. It holds 32 reactions and 57 genes.
The model file names no subsystems; reactions are grouped by the subsystem or pathway that their identifiers have in BiGG, VMH, KEGG or MetaCyc, so a group may be only a fragment of its pathway.

1. Sarcosine:oxygen oxidoreductase (demethylating), EC 1.5.3.1
   H2O + Sarcosine + O2 => Formaldehyde + H2O2 + Glycine  (cytosol)
   Genes: smc03931 and smc03933

2. L-Threonine acetaldehyde-lyase, EC 4.1.2.5
   L Threonine <=> Acetaldehyde + Glycine  (cytosol)
   Genes: smc04029

3. glycine:lipoylprotein oxidoreductase (decarboxylating and, EC 1.4.4.2
   H + Lipoylprotein + Glycine => CO2 + S Aminomethyldihydrolipoylprotein  (cytosol)
   Genes: smc02049

4. S-aminomethyldihydrolipoylprotein:(6S)-tetrahydrofolate, EC 2.1.2.10
   Tetrahydrofolate + S Aminomethyldihydrolipoylprotein => NH3 + 5 10 Methylenetetrahydrofolate + Dihydrolipolprotein  (cytosol)
   Genes: smc02048 and smc02047

5. dihydrolipoylprotein:NAD+ oxidoreductase, EC 1.8.1.4
   NAD + Dihydrolipolprotein <=> H + NADH + Lipoylprotein  (cytosol)
   Genes: smc02048 and smc02049

6. 5,10-Methylenetetrahydrofolate:glycine hydroxymethyltransferase, EC 2.1.2.1
   H2O + 5 10 Methylenetetrahydrofolate + Glycine <=> Tetrahydrofolate + L Serine  (cytosol)
   Genes: sma2135 or smc01770

7. L-Serine hydro-lyase (adding indoleglycerol-phosphate), EC 4.2.1.20
   Indoleglycerol phosphate + L Serine => L Tryptophan + Glyceraldehyde3 phosphate + H2O  (cytosol)
   Genes: smc02765 and smc02766

8. L-Serine:pyruvate aminotransferase, EC 2.6.1.51
   Pyruvate + L Serine <=> Hydroxypyruvate + L Alanine  (cytosol)
   Genes: sma1495 and sma1495

9. D-Glycerate:NADP+ 2-oxidoreductase, EC 1.1.1.29
   NAD + Glycerate <=> H + Hydroxypyruvate + NADH  (cytosol)
   Genes: smc00340 or sma2137 or smc02849 or smc01943 or smb20535

10. D-Glycerate:NADP+ 2-oxidoreductase, EC 1.1.1.79
   NADP + Glycerate <=> H + Hydroxypyruvate + NADPH  (cytosol)
   Genes: smc00340 or sma2137 or smc02849 or smc01943 or smb20535

11. D-Glycerate:NADP+ 2-oxidoreductase, EC 1.1.1.81
   NAD + Glycerate <=> NADH + H + Hydroxypyruvate  (cytosol)
   Genes: smc04389 or smb20678 or sma1406

12. L-serine ammonia-lyase, EC 4.3.1.17
   L Serine => Pyruvate + NH3  (cytosol)
   Genes: smc01256

13. Aminoacetic acid:oxygen oxidoreductase (deaminating), EC 1.4.3.3
   H2O + O2 + Glycine => NH3 + Glyoxalate + H2O2  (cytosol)
   Genes: smb20877 or smb20616

14. Succinyl-CoA:glycine C-succinyl-transferase(decarboxylating), EC 2.3.1.37
   H + Succinyl CoA + Glycine => 5 Aminolevulinate + CO2 + CoA  (cytosol)
   Genes: smc03104

15. Succinyl-CoA:glycine C-succinyl-transferase(decarboxylating), EC 2.3.1.29
   Glycine + Acetyl CoA <=> L 2 Amino acetoacetate + CoA  (cytosol)
   Genes: smc01565

16. L-Threonine:NAD+ oxidoreductase, EC 1.1.1.103
   L Threonine + NAD <=> L 2 Amino acetoacetate + H + NADH  (cytosol)
   Genes: smc01564

17. L-Homoserine:NADP+ oxidoreductase, EC 1.1.1.3
   NADP + L Homoserine <=> H + L Aspartate4 semialdehyde + NADPH  (cytosol)
   Genes: smc00293

18. L-Homoserine:NAD+ oxidoreductase, EC 1.1.1.3
   NAD + L Homoserine <=> H + L Aspartate4 semialdehyde + NADH  (cytosol)
   Genes: smc00293

19. L-2,4-diaminobutyrate:2-oxoglutarate 4-aminotransferase, EC 2.6.1.76
   L Glutamate + L Aspartate4 semialdehyde <=> 2 Oxoglutarate + L-2,4-Diaminobutanoate  (cytosol)
   Genes: sma2400

20. L-2,4-diaminobutanoate carboxy-lyase, EC 4.1.1.86
   H + L-2,4-Diaminobutanoate <=> CO2 + 1,3-Diaminopropane  (cytosol)
   Genes: sma2402

21. 3-Phosphoserine:2-oxoglutarate aminotransferase, EC 2.6.1.52
   phosphoserine + 2 Oxoglutarate <=> 3 Phosphonooxypyruvate + L Glutamate  (cytosol)
   Genes: smc00640

22. 3-Phospho-D-glycerate:NAD+ 2-oxidoreductase, EC 1.1.1.95
   NAD + 3 Phosphoglycerate <=> H + NADH + 3 Phosphonooxypyruvate  (cytosol)
   Genes: smc04462 or sma1838 or smc01622 or smb20113 or sma0085 or smc02045 or smc02828 or sma0510 or smc00641 or sma1347

23. ATP:L-homoserine O-phosphotransferase, EC 2.7.1.39
   ATP + L Homoserine <=> O Phospho L homoserine + ADP  (cytosol)
   Genes: sma1760 or smc00017

24. O-Phospho-L-homoserine phospho-lyase (adding water), EC 4.2.99.2
   H2O + O Phospho L homoserine => L Threonine + H + Phosphate  (cytosol)
   Genes: sma0485 or smc00077

25. L-threonine ammonia-lyase, EC 4.3.1.19
   L Threonine => NH3 + 2 Oxobutyrate  (cytosol)
   Genes: smb20432 or sma1872 or smc00936

26. ATP:L-aspartate 4-phosphotransferase, EC 2.7.2.4
   H + ATP + L Aspartate <=> 4 Phospho L aspartate + ADP  (cytosol)
   Genes: smc02438

27. L-Aspartate-4-semialdehyde:NADP+ oxidoreductase (phosphorylating), EC 1.2.1.11
   4 Phospho L aspartate + NADPH => NADP + L Aspartate4 semialdehyde + Phosphate  (cytosol)
   Genes: smc04410

28. L-O-Phosphoserine phosphohydrolase, EC 3.1.3.3
   phosphoserine + H2O => H + Phosphate + L Serine  (cytosol)
   Genes: smc01494

29. choline dehydrogenase, EC 1.1.1.1
   NAD + Choline <=> H + NADH + Betaine aldehyde  (cytosol)
   Genes: sma1414 or smc03116 or smc00093 or smc04390 or sma2025

30. p-cumic alcohol:NAD+ oxidoreductase, EC 1.2.1.8
   H2O + NAD + Betaine aldehyde => 2 H + BET + NADH  (cytosol)
   Genes: sma1731 or smc00094

31. Trimethylaminoacetate:L-homosysteine S-methyltransferase, EC 2.1.1.5
   BET + Homocysteine => L Methionine + Dimethylglycine  (cytosol)
   Genes: smc04325

32. p-Cumic alcohol:NADP+ oxidoreductase, EC 1.2.1.8
   NADP + H2O + Betaine aldehyde => 2 H + BET + NADPH  (cytosol)
   Genes: sma1731 or smc00094

Genes: smc04029, smc03931, smc03933, smc00293, smc00340, sma2137, smc02849, smc01943, smb20535, smc04462, sma1838, smc01622, smb20113, sma0085, smc02045, smc02828, sma0510, smc00641, sma1347, smb20432, sma1872, smc00936, smc02049, sma0485, smc00077, smc02765, smc02766, sma1731, smc00094, sma1495, smc04325, smb20877, smb20616, smc00640, sma1760, smc00017, sma2135, smc01770, smc03104, smc01256, smc01565, smc02438, smc02048, smc02047, smc04410, smc01564, smc01494, sma1414, smc03116, smc00093, smc04390, sma2025, smc04389, smb20678, sma1406, sma2400, sma2402